# Cardiolipin Biosynthesis CL(i-14:0/18:2(9Z,11Z)/20:0/23:0) (SMP0702784)

Organism: Rattus norvegicus
Category: Metabolite Pathway / Metabolic
Propagated by homology from SMP0242268

## Description
Cardiolipin (CL) is an important component of the inner mitochondrial membrane where it constitutes about 20% of the total lipid composition. It is essential for the optimal function of numerous enzymes that are involved in mitochondrial energy metabolism (Wikipedia). Cardiolipin biosynthesis occurs mainly in the mitochondria, but there also exists an alternative synthesis route for CDP-diacylglycerol that takes place in the endoplasmic reticulum. This second route may supplement this pathway. All membrane-localized enzymes are coloured dark green in the image. First, dihydroxyacetone phosphate (or glycerone phosphate) from glycolysis is used by the cytosolic enzyme glycerol-3-phosphate dehydrogenase [NAD(+)] to synthesize sn-glycerol 3-phosphate. Second, the mitochondrial outer membrane enzyme glycerol-3-phosphate acyltransferase esterifies an acyl-group to the sn-1 position of sn-glycerol 3-phosphate to form 1-acyl-sn-glycerol 3-phosphate (lysophosphatidic acid or LPA). Third, the enzyme 1-acyl-sn-glycerol-3-phosphate acyltransferase converts LPA into phosphatidic acid (PA or 1,2-diacyl-sn-glycerol 3-phosphate) by esterifying an acyl-group to the sn-2 position of the glycerol backbone. PA is then transferred to the inner mitochondrial membrane to continue cardiolipin synthesis. Fourth, magnesium-dependent phosphatidate cytidylyltransferase catalyzes the conversion of PA into CDP-diacylglycerol. Fifth, CDP-diacylglycerol--glycerol-3-phosphate 3-phosphatidyltransferase synthesizes phosphatidylglycerophosphate (PGP). Sixth, phosphatidylglycerophosphatase and protein-tyrosine phosphatase dephosphorylates PGP to form phosphatidylglycerol (PG). Last, cardiolipin synthase catalyzes the synthesis of cardiolipin by transferring a phosphatidyl group from a second CDP-diacylglycerol to PG. It requires a divalent metal cation cofactor.

## References
PMID 15057822, PMID 22673903, PMID 15489334, PMID 15632090